# Cardiolipin Biosynthesis CL(20:3(11Z,14Z,17Z)/18:1(9Z)/20:3(11Z,14Z,17Z)/18:0) (SMP0321158)

Organism: Mus musculus
Category: Metabolite Pathway / Metabolic

## Summary
Cardiolipin (CL) is an important component of the inner mitochondrial membrane where it constitutes about 20% of the total lipid composition. It is essential for the optimal function of numerous enzymes that are involved in mitochondrial energy metabolism (Wikipedia). Cardiolipin biosynthesis occurs mainly in the mitochondria, but there also exists an alternative synthesis route for CDP-diacylglycerol that takes place in the endoplasmic reticulum. This second route may supplement this pathway. All membrane-localized enzymes are coloured dark green in the image. First, dihydroxyacetone phosphate (or glycerone phosphate) from glycolysis is used by the cytosolic enzyme glycerol-3-phosphate dehydrogenase [NAD(+)] to synthesize sn-glycerol 3-phosphate. Second, the mitochondrial outer membrane enzyme glycerol-3-phosphate acyltransferase esterifies an acyl-group to the sn-1 position of sn-glycerol 3-phosphate to form 1-acyl-sn-glycerol 3-phosphate (lysophosphatidic acid or LPA). Third, the enzyme 1-acyl-sn-glycerol-3-phosphate acyltransferase converts LPA into phosphatidic acid (PA or 1,2-diacyl-sn-glycerol 3-phosphate) by esterifying an acyl-group to the sn-2 position of the glycerol backbone. PA is then transferred to the inner mitochondrial membrane to continue cardiolipin synthesis. Fourth, magnesium-dependent phosphatidate cytidylyltransferase catalyzes the conversion of PA into CDP-diacylglycerol. Fifth, CDP-diacylglycerol--glycerol-3-phosphate 3-phosphatidyltransferase synthesizes phosphatidylglycerophosphate (PGP). Sixth, phosphatidylglycerophosphatase and protein-tyrosine phosphatase dephosphorylates PGP to form phosphatidylglycerol (PG). Last, cardiolipin synthase catalyzes the synthesis of cardiolipin by transferring a phosphatidyl group from a second CDP-diacylglycerol to PG. It requires a divalent metal cation cofactor.

## Proteins
Glycerol-3-phosphate dehydrogenase [NAD(+)], cytoplasmic (Gpd1, P13707); Glycerol-3-phosphate dehydrogenase [NAD(+)], cytoplasmic (Gpd1, Q5DTS5); 1-Acyl-sn-glycerol-3-phosphate acyltransferase epsilon (Agpat5, Q9D1E8); 1-acyl-sn-glycerol-3-phosphate acyltransferase epsilon (Agpat5, Q8CGN6); Phosphatidate cytidylyltransferase 2 (Cds2, Q99L43); Phosphatidate cytidylyltransferase 2 (Cds2, Q6NSU1); CDP-diacylglycerol--glycerol-3-phosphate 3-phosphatidyltransferase, mitochondrial (Pgs1, Q8BHF7); CDP-diacylglycerol--glycerol-3-phosphate 3-phosphatidyltransferase, mitochondrial (Pgs1, Q8R4R7); Phosphatidylglycerophosphatase and protein-tyrosine phosphatase 1 (Ptpmt1, Q66GT5); Phosphatidylglycerophosphatase and protein-tyrosine phosphatase 1 (Ptpmt1, Q9D622); Glycerol-3-phosphate acyltransferase; Cardiolipin synthase

## Genes in the diagram
Gpam, Crls1

## Metabolites
Coenzyme A; Cytidine monophosphate; Cytidine triphosphate; Dihydroxyacetone phosphate; Eicosatrienoyl-CoA; Glycerol 3-phosphate; Hydrogen Ion; NAD; NADH; Oleoyl-CoA; PG(16:0/16:0); Phosphate; Pyrophosphate; Water

## Reactions among these elements
1. Dihydroxyacetone phosphate + NADH => Glycerol 3-phosphate + NAD; catalysed by Glycerol-3-phosphate dehydrogenase [NAD(+)], cytoplasmic (Gpd1)

## References
PMID 3027100, PMID 3755721, PMID 3015943, PMID 1721057, PMID 16682971, PMID 16141072